One subsystem of C_beijerinckii_791 (DriesClose/Validation-PaRMMoSaHN), a genome-scale metabolic model of an organism or community that the file does not name: 7 reactions and 5 genes.

1. ATP:FMN adenylyltransferase, EC 2.7.7.2
   ATP + FMN <-> PPi + FAD  (cytosol)
   Genes: HFBJIN_06775

2. 2,5-Diamino-6-hydroxy-4-(5-phosphoribosylamino)-pyrimidine 2-aminohydrolase, EC 3.5.4.26
   H2O + H+ + 2,5-Diamino-6-(5'-phosphoribosylamino)-4-pyrimidineone -> NH3 + 5-Amino-6--5-phosphoribosylaminouracil  (cytosol)
   Genes: HFBJIN_06865

3. D-ribulose 5-phosphate formate-lyase (L-3,4-dihydroxybutan-2-one 4-phosphate-forming), EC 4.1.99.12
   D-Ribulose5-phosphate -> H+ + Formate + 3-4-dihydroxy-2-butanone4-phosphate  (cytosol)
   Genes: HFBJIN_06875

4. 5-amino-6-(D-ribitylamino)uracil butanedionetransferase, EC 2.5.1.78
   4--1-D-Ribitylamino-5-aminouracil + 3-4-dihydroxy-2-butanone4-phosphate <-> 2 H2O + Phosphate + H+ + 6-7-Dimethyl-8--1-D-ribityllumazine  (cytosol)
   Genes: HFBJIN_06880

5. 6,7-Dimethyl-8-(1-D-ribityl)lumazine:6,7-dimethyl-8-(1-D-ribityl)lumazine 2,3-butanediyltransferase, EC 2.5.1.9
   H+ + 2 6-7-Dimethyl-8--1-D-ribityllumazine -> Riboflavin + 4--1-D-Ribitylamino-5-aminouracil  (cytosol)
   Genes: HFBJIN_06870

6. 2,5-diamino-6-ribitylamino-4(3H)-pyrimidinone 5'-phosphate deaminase, EC 3.5.4.26
   H2O + H+ + 2,5-diamino-6-ribitylamino-4(3H)-pyrimidinone 5'-phosphate -> NH3 + 5-Amino-6--5-phosphoribitylaminouracil  (cytosol)
   Genes: HFBJIN_06865

7. pyrimidine phosphatase, EC 3.1.3.104
   H2O + 5-Amino-6--5-phosphoribitylaminouracil -> Phosphate + 4--1-D-Ribitylamino-5-aminouracil  (cytosol)

Subsystem: flavin biosynthesis II (archaea)